One subsystem of 1196181.4 (emmamglass/PATHGENN), a genome-scale metabolic model of Listeria monocytogenes serotype 1/2a str. 04-5457: 19 reactions and 29 genes.
The model file names no subsystems; reactions are grouped by the subsystem or pathway that their identifiers have in BiGG, VMH, KEGG or MetaCyc, so a group may be only a fragment of its pathway.
The model names genes by KEGG entries, such as spt:SPA1000. These are probably homologs, not this organism's own genes.

- Pretyrosine + H+ => H2O + CO2 + L-Phenylalanine in the cytosol. L-Arogenate hydro-lyase (decarboxylating) (EC 4.2.1.51, 4.2.1.91), encoded by spt:SPA1000 or haa:A5892_18630 or mmes:MMSR116_04655 or ror:RORB6_24320 or lmr:LMR479A_1629.
- Shikimate + ATP <=> ADP + H+ + 3-phosphoshikimate in the cytosol. ATP:shikimate 3-phosphotransferase (EC 2.7.1.71), encoded by lmn:LM5578_1949.
- 3-phosphoshikimate + Phosphoenolpyruvate => Phosphate + 5-O--1-Carboxyvinyl-3-phosphoshikimate in the cytosol. 3-Phosphoshikimate 1-Carboxyvinyltransferase (EC 2.5.1.19), encoded by lmn:LM5578_2124 or emg:BBD33_02220.
- 5-O--1-Carboxyvinyl-3-phosphoshikimate => Chorismate + Phosphate in the cytosol. Chorismate Synthase (EC 4.2.3.5), encoded by lmo:lmo1928.
- Chorismate => Prephenate in the cytosol. Chorismate Mutase (EC 5.4.99.5), encoded by lmo:lmo1926 or lmo:lmo1600.
- Prephenate + H+ => H2O + CO2 + Phenylpyruvate in the cytosol. Prephenate Dehydratase (EC 4.2.1.51, 4.2.1.91), encoded by spt:SPA1000 or haa:A5892_18630 or mmes:MMSR116_04655 or ror:RORB6_24320 or lmr:LMR479A_1629.
- Oxaloacetate + Pretyrosine <=> L-Aspartate + Prephenate in the cytosol. L-arogenate:2-oxoglutarate aminotransferase (EC 2.6.1.57, 2.6.1.78), encoded by mdv:C5Q96_00430.
- NAD + Prephenate => NADH + CO2 + p-hydroxyphenylpyruvate in the cytosol. Prephenate Dehydrogenase (EC 1.3.1.12), encoded by lmn:LM5578_2125.
- L-Glutamine + Chorismate => Pyruvate + L-Glutamate + H+ + Anthranilate in the cytosol. ANS (EC 4.1.3.27), encoded by lmn:LM5578_1779 or lmn:LM5578_1780 or lmn:LM5578_0110 or sen:SACE_5354.
- Anthranilate + PRPP => N-5-phosphoribosyl-anthranilate + PPi + H+ in the cytosol. ANPRT (EC 2.4.2.18), encoded by lmn:LM5578_1778 or daa:AKL17_1428.
- N-5-phosphoribosyl-anthranilate <=> 1-(2-carboxyphenylamino)-1-deoxyribulose 5-phosphate in the cytosol. Pra Isomerase (EC 5.3.1.24), encoded by lmo:lmo1629.
- 1-(2-carboxyphenylamino)-1-deoxyribulose 5-phosphate + H+ => H2O + CO2 + Indoleglycerol phosphate in the cytosol. 1-(2-Carboxyphenylamino)-1-deoxy-D-ribulose-5-phosphate (EC 4.1.1.48), encoded by lmn:LM5578_1777.
- Indoleglycerol phosphate <=> indol + Glyceraldehyde3-phosphate in the cytosol. (1S,2R)-1-C-(Indol-3-Yl)Glycerol 3-Phosphate D-Glyceraldehyde-3-Phosphate-Lyase (EC 4.1.2.8, 4.2.1.20), encoded by lmo:lmo1627 or lmo:lmo1628.
- L-Serine + indol => L-Tryptophan + H2O in the cytosol. L-Serine hydro-lyase (adding indoleglycerol-phosphate) (EC 4.2.1.122, 4.2.1.20), encoded by lmo:lmo1627 or lmo:lmo1628.
- NH3 + Chorismate => H2O + Pyruvate + H+ + Anthranilate in the cytosol. Chorismate Pyruvate-Lyase (Amino-Accepting; Anthranilate-Forming) (EC 4.1.3.27), encoded by lmn:LM5578_1779 or lmn:LM5578_1780 or lmn:LM5578_0110 or sen:SACE_5354.
- NADP + Shikimate <=> 3-Dehydroshikimate + NADPH + H+ in the cytosol. Shikimate 5-Dehydrogenase (EC 1.1.1.25, 1.1.1.282), encoded by lmo:lmo0490 or lmo:lmo1490 or lmn:LM5578_2439 or puv:PUV_21100.
- 5-Dehydroquinate <=> H2O + 3-Dehydroshikimate in the cytosol. 3-DEHYDROQUINATE-DEHYDRATASE-RXN (EC 4.2.1.10), encoded by lmo:lmo0491 or puv:PUV_21100.
- H2O + Phosphoenolpyruvate + D-Erythrose4-phosphate => Phosphate + DAHP in the cytosol. Dahpsyn-Rxn.N (EC 2.5.1.54, 4.1.2.15), encoded by lmo:lmo1600.
- DAHP => 5-Dehydroquinate + Phosphate in the cytosol. 3-Dehydroquinate-Synthase-Rxn.D (EC 4.2.3.4), encoded by lmn:LM5578_2128.

Subsystem: Phenylalanine, tyrosine and tryptophan biosynthesis